beta-Alanine metabolism in an organism or community that the file does not name
Subsystem of model_aferrooxidans_new (ruirnunes/MicrobialCommunity), a genome-scale metabolic model of an organism or community that the file does not name. It holds 6 reactions and 8 genes.

1. 3-Aminopropanal + NAD+ + H2O <=> beta-Alanine + NADH + H+, EC 1.2.1.19, 1.2.1.5, 1.2.1.3
   H2O + 3-Aminopropanal + NAD+ <-> H+ + beta-Alanine + NADH  (inside)
   Genes: ACU53234 or ACU53527

2. L-Aspartate <=> beta-Alanine + CO2, EC 4.1.1.15, 4.1.1.11
   L-Aspartate <-> beta-Alanine + CO2  (inside)
   Genes: ACU54556

3. ATP + (R)-Pantoate + beta-Alanine <=> AMP + Diphosphate + Pantothenate, EC 6.3.2.1
   (R)-Pantoate + ATP + beta-Alanine <-> Diphosphate + AMP + Pantothenate  (inside)
   Genes: ACU54813

4. 3-Hydroxypropionyl-CoA <=> Propenoyl-CoA + H2O, EC 4.2.1.116, 4.2.1.17
   3-Hydroxypropionyl-CoA <-> H2O + Propenoyl-CoA  (inside)
   Genes: ACU54300 or ACU54299 or ACU53541

5. 4-Aminobutyraldehyde + NAD+ + H2O <=> 4-Aminobutanoate + NADH + H+, EC 1.2.1.19, 1.2.1.3
   H2O + NAD+ + 4-Aminobutyraldehyde <-> H+ + NADH + 4-Aminobutanoate  (inside)
   Genes: ACU53234 or ACU53527

6. 3-Oxopropanoate + CoA + NAD+ <=> Acetyl-CoA + CO2 + NADH + H+, EC 1.2.1.27, 1.2.1.18
   NAD+ + 3-Oxopropanoate + CoA <-> H+ + NADH + CO2 + Acetyl-CoA  (inside)
   Genes: ACU53881